# Purine metabolism - Pseudomonas sp. AN-1
KEGG pathway psao00230
Organism: Pseudomonas sp. AN-1 (Prokaryotes > Bacteria > other Gammaproteobacteria > Pseudomonas)
The steps and any description are KEGG's general ones. This genome's genes are matched to them by orthology.
Only part of this genome's gene assignments is listed here.
Class: Metabolism > Nucleotide metabolism

[De novo purine biosynthesis, PRPP + glutamine => IMP (module M00048, complete in this genome)]
1. 5-Phospho-alpha-D-ribose 1-diphosphate + L-Glutamine => 5-Phosphoribosylamine. 5-Phosphoribosylamine + Diphosphate + L-Glutamate <=> L-Glutamine + 5-Phospho-alpha-D-ribose 1-diphosphate + H2O (R01072, EC 2.4.2.14). Catalysed by amidophosphoribosyltransferase: purF (SK095_09070).
2. 5-Phosphoribosylamine => 5'-Phosphoribosylglycinamide. ATP + 5-Phosphoribosylamine + Glycine <=> ADP + Orthophosphate + 5'-Phosphoribosylglycinamide (R04144, EC 6.3.4.13). Catalysed by phosphoribosylamine---glycine ligase: purD (SK095_13660).
3. 5'-Phosphoribosylglycinamide => 5'-Phosphoribosyl-N-formylglycinamide. 10-Formyltetrahydrofolate + 5'-Phosphoribosylglycinamide <=> Tetrahydrofolate + 5'-Phosphoribosyl-N-formylglycinamide (R04325, EC 2.1.2.2). Catalysed by phosphoribosylglycinamide formyltransferase 1: purN (SK095_10070). Alternatively: Formate + ATP + 5'-Phosphoribosylglycinamide <=> ADP + Orthophosphate + 5'-Phosphoribosyl-N-formylglycinamide (R06974, EC 6.3.1.21). Catalysed by phosphoribosylglycinamide formyltransferase 2: purT (SK095_10875).
4. 5'-Phosphoribosyl-N-formylglycinamide => 2-(Formamido)-N1-(5'-phosphoribosyl)acetamidine. ATP + 5'-Phosphoribosyl-N-formylglycinamide + L-Glutamine + H2O <=> ADP + Orthophosphate + 2-(Formamido)-N1-(5'-phosphoribosyl)acetamidine + L-Glutamate (R04463, EC 6.3.5.3). Catalysed by phosphoribosylformylglycinamidine synthase: purL (SK095_10905).
5. 2-(Formamido)-N1-(5'-phosphoribosyl)acetamidine => Aminoimidazole ribotide. ATP + 2-(Formamido)-N1-(5'-phosphoribosyl)acetamidine <=> ADP + Orthophosphate + Aminoimidazole ribotide (R04208, EC 6.3.3.1). Catalysed by phosphoribosylformylglycinamidine cyclo-ligase: purM (SK095_10065).
6. Aminoimidazole ribotide => 5-Carboxyamino-1-(5-phospho-D-ribosyl)imidazole. ATP + Aminoimidazole ribotide + HCO3- <=> ADP + Orthophosphate + 5-Carboxyamino-1-(5-phospho-D-ribosyl)imidazole (R07404, EC 6.3.4.18). Catalysed by 5-(carboxyamino)imidazole ribonucleotide synthase: SK095_14130.
7. 5-Carboxyamino-1-(5-phospho-D-ribosyl)imidazole <=> 1-(5-Phospho-D-ribosyl)-5-amino-4-imidazolecarboxylate (R07405, EC 5.4.99.18). Catalysed by 5-(carboxyamino)imidazole ribonucleotide mutase: purE (SK095_14135).
8. 1-(5-Phospho-D-ribosyl)-5-amino-4-imidazolecarboxylate <=> 1-(5'-Phosphoribosyl)-5-amino-4-(N-succinocarboxamide)-imidazole. ATP + 1-(5-Phospho-D-ribosyl)-5-amino-4-imidazolecarboxylate + L-Aspartate <=> ADP + Orthophosphate + 1-(5'-Phosphoribosyl)-5-amino-4-(N-succinocarboxamide)-imidazole (R04591, EC 6.3.2.6). Catalysed by phosphoribosylaminoimidazole-succinocarboxamide synthase: SK095_09830.
9. 1-(5'-Phosphoribosyl)-5-amino-4-(N-succinocarboxamide)-imidazole <=> 1-(5'-Phosphoribosyl)-5-amino-4-imidazolecarboxamide. 1-(5'-Phosphoribosyl)-5-amino-4-(N-succinocarboxamide)-imidazole <=> Fumarate + 1-(5'-Phosphoribosyl)-5-amino-4-imidazolecarboxamide (R04559, EC 4.3.2.2). Catalysed by adenylosuccinate lyase: purB (SK095_07820).
10. 1-(5'-Phosphoribosyl)-5-amino-4-imidazolecarboxamide => 1-(5'-Phosphoribosyl)-5-formamido-4-imidazolecarboxamide. 10-Formyltetrahydrofolate + 1-(5'-Phosphoribosyl)-5-amino-4-imidazolecarboxamide <=> Tetrahydrofolate + 1-(5'-Phosphoribosyl)-5-formamido-4-imidazolecarboxamide (R04560, EC 2.1.2.3). Catalysed by phosphoribosylaminoimidazolecarboxamide formyltransferase / IMP cyclohydrolase: purH (SK095_13655).
11. 1-(5'-Phosphoribosyl)-5-formamido-4-imidazolecarboxamide <=> IMP. IMP + H2O <=> 1-(5'-Phosphoribosyl)-5-formamido-4-imidazolecarboxamide (R01127, EC 3.5.4.10). Catalysed by phosphoribosylaminoimidazolecarboxamide formyltransferase / IMP cyclohydrolase: purH.

[Adenine ribonucleotide degradation, AMP => Urate (module M00958, complete in this genome)]
1. AMP => IMP. Reaction R00181.
2. IMP => Inosine. IMP + H2O <=> Inosine + Orthophosphate (R01126, EC 3.1.3.5, 3.1.3.-). Catalysed by 5'/3'-nucleotidase: surE (SK095_00410); GMP/IMP 5'-nucleotidase: yrfG (SK095_17735).
3. From the substrate of step 1: AMP => Adenosine. AMP + H2O <=> Adenosine + Orthophosphate (R00183, EC 3.1.3.5). Catalysed by 5'/3'-nucleotidase: surE.
4. Adenosine => Inosine. Adenosine + H2O <=> Inosine + Ammonia (R01560, EC 3.5.4.4). Catalysed by purine-nucleoside/S-methyl-5'-thioadenosine phosphorylase / adenosine deaminase: pgeF (SK095_11970).
5. Inosine <=> Hypoxanthine. Inosine + Orthophosphate <=> Hypoxanthine + alpha-D-Ribose 1-phosphate (R01863, EC 2.4.2.1). Catalysed by purine-nucleoside/S-methyl-5'-thioadenosine phosphorylase / adenosine deaminase: pgeF; purine/pyrimidine-nucleoside phosphorylase: SK095_01765.
6. Hypoxanthine => Xanthine. Hypoxanthine + NAD+ + H2O <=> Xanthine + NADH + H+ (R01768, EC 1.17.1.4). Catalysed by xanthine dehydrogenase small subunit: xdhA (SK095_04220); xanthine dehydrogenase large subunit: xdhB (SK095_04225).
7. Xanthine => Urate. Xanthine + NAD+ + H2O <=> Urate + NADH + H+ (R02103, EC 1.17.1.4). Catalysed by xanthine dehydrogenase small subunit: xdhA; xanthine dehydrogenase large subunit: xdhB.

[Guanine ribonucleotide biosynthesis, IMP => GDP,GTP (module M00050, complete in this genome)]
1. IMP => Xanthosine 5'-phosphate. IMP + NAD+ + H2O <=> Xanthosine 5'-phosphate + NADH + H+ (R01130, EC 1.1.1.205). Catalysed by IMP dehydrogenase: guaB (SK095_10940).
2. Xanthosine 5'-phosphate => GMP. ATP + Xanthosine 5'-phosphate + Ammonia <=> AMP + Diphosphate + GMP (R01230, EC 6.3.5.2). Catalysed by GMP synthase (glutamine-hydrolysing): guaA (SK095_10935). Alternatively: ATP + Xanthosine 5'-phosphate + L-Glutamine + H2O <=> AMP + Diphosphate + GMP + L-Glutamate (R01231, EC 6.3.5.2). Catalysed by GMP synthase (glutamine-hydrolysing): guaA.
3. GMP <=> GDP. ATP + GMP <=> ADP + GDP (R00332, EC 2.7.4.8). Catalysed by guanylate kinase: gmk (SK095_15595).
4. GDP <=> GTP. ATP + GDP <=> ADP + GTP (R00330, EC 2.7.4.6). Catalysed by nucleoside-diphosphate kinase: ndk (SK095_19050).

[Adenine ribonucleotide biosynthesis, IMP => ADP,ATP (module M00049, complete in this genome)]
1. IMP => N6-(1,2-Dicarboxyethyl)-AMP. GTP + IMP + L-Aspartate <=> GDP + Orthophosphate + N6-(1,2-Dicarboxyethyl)-AMP (R01135, EC 6.3.4.4). Catalysed by adenylosuccinate synthase: SK095_11820.
2. N6-(1,2-Dicarboxyethyl)-AMP => AMP. N6-(1,2-Dicarboxyethyl)-AMP <=> Fumarate + AMP (R01083, EC 4.3.2.2). Catalysed by adenylosuccinate lyase: purB.
3. AMP <=> ADP. ATP + AMP <=> 2 ADP (R00127, EC 2.7.4.3). Catalysed by adenylate kinase: adk (SK095_21460).
4. ADP <=> ATP. ATP + NDP <=> ADP + Nucleoside triphosphate (R00331, EC 2.7.4.6). Catalysed by nucleoside-diphosphate kinase: ndk.

[Deoxyribonucleotide biosynthesis, ADP/GDP/CDP/UDP => dATP/dGTP/dCTP/dUTP (module M00053, complete in this genome)]
1. ADP => dADP. dADP + Thioredoxin disulfide + H2O <=> Thioredoxin + ADP (R02017, EC 1.17.4.1). Catalysed by ribonucleoside-diphosphate reductase alpha chain: SK095_00020, SK095_21270; ribonucleoside-diphosphate reductase beta chain: SK095_21265.
2. dADP <=> dATP. ATP + dADP <=> ADP + dATP (R01137, EC 2.7.4.6). Catalysed by nucleoside-diphosphate kinase: ndk.
3. New starting compound: GDP => dGDP. dGDP + Thioredoxin disulfide + H2O <=> GDP + Thioredoxin (R02019, EC 1.17.4.1). Catalysed by ribonucleoside-diphosphate reductase alpha chain: SK095_00020, SK095_21270; ribonucleoside-diphosphate reductase beta chain: SK095_21265.
4. dGDP <=> dGTP. ATP + dGDP <=> ADP + dGTP (R01857, EC 2.7.4.6). Catalysed by nucleoside-diphosphate kinase: ndk.
5. New starting compound: CDP => dCDP. dCDP + Thioredoxin disulfide + H2O <=> Thioredoxin + CDP (R02024, EC 1.17.4.1). Catalysed by ribonucleoside-diphosphate reductase alpha chain: SK095_00020, SK095_21270; ribonucleoside-diphosphate reductase beta chain: SK095_21265.
6. dCDP => dCTP. ATP + dCDP <=> ADP + dCTP (R02326, EC 2.7.4.6). Catalysed by nucleoside-diphosphate kinase: ndk.
7. New starting compound: UDP => dUDP. dUDP + Thioredoxin disulfide + H2O <=> Thioredoxin + UDP (R02018, EC 1.17.4.1). Catalysed by ribonucleoside-diphosphate reductase alpha chain: SK095_00020, SK095_21270; ribonucleoside-diphosphate reductase beta chain: SK095_21265.
8. dUDP => dUTP. ATP + dUDP <=> ADP + dUTP (R02331, EC 2.7.4.6). Catalysed by nucleoside-diphosphate kinase: ndk.

[Guanine ribonucleotide degradation, GMP => Urate (module M00959, complete in this genome)]
1. GMP => Guanosine. GMP + H2O <=> Guanosine + Orthophosphate (R01227, EC 3.1.3.5, 3.1.3.-). Catalysed by 5'/3'-nucleotidase: surE; GMP/IMP 5'-nucleotidase: yrfG.
2. Guanosine <=> Guanine. Guanosine + Orthophosphate <=> Guanine + alpha-D-Ribose 1-phosphate (R02147, EC 2.4.2.1). Catalysed by purine-nucleoside/S-methyl-5'-thioadenosine phosphorylase / adenosine deaminase: pgeF; purine/pyrimidine-nucleoside phosphorylase: SK095_01765.
3. Guanine => Xanthine. Guanine + H2O <=> Xanthine + Ammonia (R01676, EC 3.5.4.3). Catalysed by guanine deaminase: guaD (SK095_04240).
4. Xanthine => Urate. Reaction R02103 (xdhA, xdhB), as in step 7 of module M00958.

[Further reactions]
* 5-Hydroxyisourate => 5-Hydroxy-2-oxo-4-ureido-2,5-dihydro-1H-imidazole-5-carboxylate. 5-Hydroxyisourate + H2O <=> 5-Hydroxy-2-oxo-4-ureido-2,5-dihydro-1H-imidazole-5-carboxylate (R06601, EC 3.5.2.17). Catalysed by 5-hydroxyisourate hydrolase: uraH (SK095_20940).
* D-Ribose 5-phosphate => 5-Phospho-alpha-D-ribose 1-diphosphate. ATP + D-Ribose 5-phosphate <=> AMP + 5-Phospho-alpha-D-ribose 1-diphosphate (R01049, EC 2.7.6.1). Catalysed by ribose-phosphate pyrophosphokinase: SK095_12110, SK095_16740.
* Adenine => Hypoxanthine. Adenine + H2O <=> Hypoxanthine + Ammonia (R01244, EC 3.5.4.2). Catalysed by adenine deaminase: SK095_00655.
* Hypoxanthine => IMP. IMP + Diphosphate <=> Hypoxanthine + 5-Phospho-alpha-D-ribose 1-diphosphate (R01132, EC 2.4.2.8). Catalysed by hypoxanthine phosphoribosyltransferase: SK095_18770.
* dAMP <=> dADP. ATP + dAMP <=> ADP + dADP (R01547, EC 2.7.4.3). Catalysed by adenylate kinase: adk.
* dAMP <=> Deoxyadenosine. dAMP + H2O <=> Deoxyadenosine + Orthophosphate (R02088, EC 3.1.3.5). Catalysed by 5'/3'-nucleotidase: surE.
* Adenosine <=> Adenine. Adenosine + Orthophosphate <=> Adenine + alpha-D-Ribose 1-phosphate (R01561, EC 2.4.2.1). Catalysed by purine-nucleoside/S-methyl-5'-thioadenosine phosphorylase / adenosine deaminase: pgeF; purine/pyrimidine-nucleoside phosphorylase: SK095_01765.
* Xanthine => Xanthosine 5'-phosphate. Xanthosine 5'-phosphate + Diphosphate <=> Xanthine + 5-Phospho-alpha-D-ribose 1-diphosphate (R02142, EC 2.4.2.22, 2.4.2.8). Catalysed by hypoxanthine phosphoribosyltransferase: SK095_18770; xanthine phosphoribosyltransferase: SK095_15720.
* Xanthosine 5'-phosphate => Xanthosine. Xanthosine 5'-phosphate + H2O <=> Xanthosine + Orthophosphate (R02719, EC 3.1.3.5). Catalysed by 5'/3'-nucleotidase: surE.
* Xanthosine <=> Xanthine. Xanthosine + Orthophosphate <=> Xanthine + alpha-D-Ribose 1-phosphate (R02297, EC 2.4.2.1). Catalysed by purine/pyrimidine-nucleoside phosphorylase: SK095_01765.
* Carbamoyl phosphate => HCO3- + Ammonia. ATP + Ammonia + HCO3- <=> ADP + Carbamoyl phosphate + H2O (R00150, EC 2.7.2.2). Catalysed by carbamate kinase: arcC (SK095_02585).
* P1,P4-Bis(5'-adenosyl)tetraphosphate => ADP. P1,P4-Bis(5'-adenosyl)tetraphosphate + H2O <=> 2 ADP (R00125, EC 3.6.1.41). Catalysed by bis(5'-nucleosyl)-tetraphosphatase (symmetrical): SK095_16175.
* ATP => AMP. ATP + H2O <=> AMP + Diphosphate (R00087, EC 3.6.1.9). Catalysed by nucleoside triphosphate diphosphatase: mazG (SK095_10090).
* ATP => 3',5'-Cyclic AMP. ATP <=> 3',5'-Cyclic AMP + Diphosphate (R00089, EC 4.6.1.1). Catalysed by adenylate cyclase: SK095_21280.
* 3',5'-Cyclic AMP => AMP. 3',5'-Cyclic AMP + H2O <=> AMP (R00191, EC 3.1.4.53). Catalysed by 3',5'-cyclic-AMP phosphodiesterase: cpdA (SK095_18665).
* Guanine => GMP. GMP + Diphosphate <=> Guanine + 5-Phospho-alpha-D-ribose 1-diphosphate (R01229, EC 2.4.2.22, 2.4.2.8). Catalysed by hypoxanthine phosphoribosyltransferase: SK095_18770; xanthine phosphoribosyltransferase: SK095_15720.
* dGTP => dGMP. dGTP + H2O <=> dGMP + Diphosphate (R01855, EC 3.6.1.-). Catalysed by XTP/dITP diphosphohydrolase: rdgB (SK095_13485).
* dGMP <=> Deoxyguanosine. dGMP + H2O <=> Deoxyguanosine + Orthophosphate (R01968, EC 3.1.3.5). Catalysed by 5'/3'-nucleotidase: surE.
* dGMP <=> dGDP. ATP + dGMP <=> ADP + dGDP (R02090, EC 2.7.4.8). Catalysed by guanylate kinase: gmk.
* N6-Succino-2-amino-2'-deoxyadenylate => dZMP. N6-Succino-2-amino-2'-deoxyadenylate <=> dZMP + Fumarate (R12851, EC 4.3.2.2). Catalysed by adenylosuccinate lyase: purB.
* dZMP => dZDP. dZMP + ATP <=> dZDP + ADP (R12852, EC 2.7.4.8). Catalysed by guanylate kinase: gmk.
* dZDP => dZTP. dZDP + ATP <=> dZTP + ADP (R12853, EC 2.7.4.6). Catalysed by nucleoside-diphosphate kinase: ndk.
* dGTP => Deoxyguanosine. dGTP + H2O <=> Deoxyguanosine + Triphosphate (R01856, EC 3.1.5.1). Catalysed by dGTPase: SK095_09600.
* GTP => GMP. GTP + H2O <=> GMP + Diphosphate (R00426, EC 3.6.1.9). Catalysed by nucleoside triphosphate diphosphatase: mazG.
* GTP => Guanosine 3'-diphosphate 5'-triphosphate. ATP + GTP <=> AMP + Guanosine 3'-diphosphate 5'-triphosphate (R00429, EC 2.7.6.5). Catalysed by GTP pyrophosphokinase: relA (SK095_10095); GTP diphosphokinase / guanosine-3',5'-bis(diphosphate) 3'-diphosphatase: spoT (SK095_15585).
* Guanosine 3'-diphosphate 5'-triphosphate <=> Guanosine 3',5'-bis(diphosphate). Guanosine 3'-diphosphate 5'-triphosphate + H2O <=> Guanosine 3',5'-bis(diphosphate) + Orthophosphate (R03409, EC 3.6.1.11, 3.6.1.40). Catalysed by exopolyphosphatase / guanosine-5'-triphosphate,3'-diphosphate pyrophosphatase: ppx (SK095_16015).
* Guanosine 3',5'-bis(diphosphate) <=> GDP. Guanosine 3',5'-bis(diphosphate) + H2O <=> GDP + Diphosphate (R00336, EC 3.1.7.2). Catalysed by GTP diphosphokinase / guanosine-3',5'-bis(diphosphate) 3'-diphosphatase: spoT.
* GTP => 3',5'-Cyclic GMP. GTP <=> 3',5'-Cyclic GMP + Diphosphate (R00434, EC 4.6.1.1). Catalysed by adenylate cyclase: SK095_21280.
* IDP <=> ITP. ATP + IDP <=> ADP + ITP (R00722, EC 2.7.4.6). Catalysed by nucleoside-diphosphate kinase: ndk.
* ITP => IMP. ITP + H2O <=> IMP + Diphosphate (R00720, EC 3.6.1.66). Catalysed by XTP/dITP diphosphohydrolase: rdgB; nucleoside triphosphate diphosphatase: mazG.
* ADP-ribose => D-Ribose 5-phosphate. ADP-ribose + H2O <=> AMP + D-Ribose 5-phosphate (R01054, EC 3.6.1.13, 3.6.1.-). Catalysed by ADP-ribose diphosphatase: nudF (SK095_18655); ADP compounds hydrolase: nudE (SK095_17740).
* alpha-D-Ribose 1-phosphate <=> D-Ribose 5-phosphate (R01057, EC 5.4.2.2). Catalysed by phosphomannomutase / phosphoglucomutase: SK095_15640.
* XTP => Xanthosine 5'-phosphate. XTP + H2O <=> Xanthosine 5'-phosphate + Diphosphate (R02720, EC 3.6.1.66). Catalysed by XTP/dITP diphosphohydrolase: rdgB.
* dIDP <=> dITP. ATP + dIDP <=> ADP + dITP (R03530, EC 2.7.4.6). Catalysed by nucleoside-diphosphate kinase: ndk.
* dITP => 2'-Deoxyinosine 5'-phosphate. dITP + H2O <=> 2'-Deoxyinosine 5'-phosphate + Diphosphate (R03531, EC 3.6.1.66). Catalysed by XTP/dITP diphosphohydrolase: rdgB.
* 3'-AMP => Adenosine. 3'-AMP + H2O <=> Adenosine + Orthophosphate (R01562, EC 3.1.3.6). Catalysed by 5'/3'-nucleotidase: surE.
* Guanosine 3'-phosphate => Guanosine. Guanosine 3'-phosphate + H2O <=> Guanosine + Orthophosphate (R02148, EC 3.1.3.6). Catalysed by 5'/3'-nucleotidase: surE.
* Sulfate => Adenylyl sulfate. ATP + Sulfate <=> Diphosphate + Adenylyl sulfate (R00529, EC 2.7.7.4). Catalysed by bifunctional enzyme CysN/CysC: cysN (SK095_03115), cysN (SK095_19475); sulfate adenylyltransferase subunit 2: cysD (SK095_03110), cysD (SK095_19470).
* Adenylyl sulfate => 3'-Phosphoadenylyl sulfate. ATP + Adenylyl sulfate <=> ADP + 3'-Phosphoadenylyl sulfate (R00509, EC 2.7.1.25). Catalysed by bifunctional enzyme CysN/CysC: cysN.

[Modules complete in this genome]
* De novo purine biosynthesis, PRPP + glutamine => IMP (M00048)
* Adenine ribonucleotide biosynthesis, IMP => ADP,ATP (M00049)
* Guanine ribonucleotide biosynthesis, IMP => GDP,GTP (M00050)
* Deoxyribonucleotide biosynthesis, ADP/GDP/CDP/UDP => dATP/dGTP/dCTP/dUTP (M00053)
* PRPP biosynthesis, ribose-5P => PRPP (M00005)
* Guanine ribonucleotide degradation, GMP => Urate (M00959)
* Adenine ribonucleotide degradation, AMP => Urate (M00958)
